Reactions with no subsystem in an organism or community that the file does not name (part 6 of 6)
Subsystem of Taibaiella (asaldivar93/cobra), a genome-scale metabolic model of an organism or community that the file does not name. It holds 1169 reactions and 2644 genes.

949. _PYRUVATE_CARBOXYLASE_RXN_Tala
   Pyruvate + Bicarbonate + ATP → PROTON cy + Oxaloacetate + ADP + Phosphate  (cytosol)
   Genes: G-7701 or G-11109 or G-11110 or G-10390 or G-11108 or G-11107 or HS10697

950. _VALINE_PYRUVATE_AMINOTRANSFER_RXN_Tala
   Pyruvate + L-Valine → L-Alanine + 3-Methyl-2-oxobutanoate  (cytosol)
   Genes: EG10107

951. _SUCCINATE_SEMIALDEHYDE_DEHYDROGENASE_RXN_Tala
   NAD+ + Succinic semialdehyde + H2O → NADH + 2 PROTON cy + Succinate  (cytosol)
   Genes: AT1G79440 or HS03550 or G-11940 or G-58243 or EG10036 or G6811

952. _RXN_19342_Tala
   cob(II)inamide + a ⇌ [corrinoid adenosyltranferase]-cob(II)inamide  (cytosol)
   Genes: G-10061 or G-11346

953. _SERINE_O_ACETTRAN_RXN_Tala
   L-Serine + Acetyl-CoA ⇌ O-Acetyl-L-serine + CoA  (cytosol)
   Genes: AT3G13110 or AT1G55920 or AT5G56760 or G-16007 or EG10187

954. _RXN0_5227_Tala
   CPD0-1082 + H2O ⇌ (2S,6R)-2-azaniumyl-6-{[(4R)-4-{[(2S)-2-azaniumylpropanoyl]amino}-4-carboxylatobutanoyl]amino}heptanedioate + D-Alanine  (cytosol)
   Genes: G-55110 or G7147 or G6621

955. _RXN_18014_Tala
   ATP + D-Alanine + D-alanine-carrier-protein ⇌ D-Ala-DltC + AMP + Diphosphate  (cytosol)
   Genes: G-44720 or G-44690 or BSU38500 or G-44671 or G-63040

956. _TRYPTOPHAN__TRNA_LIGASE_RXN_Tala
   L-Tryptophan + TRNA(Trp) + ATP ⇌ AMP + Diphosphate + L-Tryptophanyl-tRNA(Trp)  (cytosol)
   Genes: EG11030

957. _RXN_13252_Tala
   UDP-N-acetyl-D-glucosamine → UDP-2-acetamido-2,6-dideoxy-alpha-D-xylo-hex-4-ulose + H2O  (cytosol)
   Genes: G-15102 or G-15121 or G-17659 or G-54972

958. _RXN_9998_Tala
   UDP-N-acetyl-D-glucosamine → UDP-2-acetamido-2,6-dideoxy-beta-L-arabino-hex-4-ulose + H2O  (cytosol)
   Genes: HP0840 or G-17655 or G-17668 or G-44216

959. _RXN_14759_Tala
   UDP-2-acetamido-2,6-dideoxy-beta-L-arabino-hex-4-ulose ⇌ UDP-2-acetamido-2,6-dideoxy-beta-L-lyxo-hex-4-ulose  (cytosol)
   Genes: G-17656 or G-17663

960. _44125_RXN_Tala
   L-Cysteate + H2O → Sulfite + Pyruvate + Ammonia + PROTON cy  (cytosol)
   Genes: G-12196 or G-12230

961. _AMONITRO_RXN_Tala
   A(H2) + Ammonia + O2 → H2O + Hydroxylamine + A  (cytosol)
   Genes: G-2945 or G-2943 or G-2941 or G-15275 or G-2863 or G-15274 or G-2862 or G-15273 or G-2841

962. _RXN1G_288_Tala
   C78-alpha-mycolate-pks13 + CPD1G-69 ⇌ 6-O-mycolyl-beta-D-mannopyranosyl-1-phosphoheptaprenol + PKS13  (cytosol)
   Genes: G185E-8098

963. _RXN1G_807_Tala
   6-O-mycolyl-beta-D-mannopyranosyl-1-phosphoheptaprenol + Alpha,alpha'-Trehalose 6-phosphate ⇌ 6'-O-mycolyltrehalose-6'phosphate + CPD1G-69  (cytosol)
   Genes: G185E-5399

964. _RXN1G_811_Tala
   6-O-trans-keto-mycolyl-beta-D-mannopyranosyl-1-phosphoheptaprenol + Alpha,alpha'-Trehalose 6-phosphate ⇌ 6-O-trans-keto-mycolyl-trehalose 6-phosphate + CPD1G-69  (cytosol)
   Genes: G185E-5399

965. _RXN1G_810_Tala
   6-O-cis-keto-mycolyl-beta-D-mannopyranosyl-1-phosphoheptaprenol + Alpha,alpha'-Trehalose 6-phosphate ⇌ 6-O-cis-keto-mycolyl-trehalose 6-phosphate + CPD1G-69  (cytosol)
   Genes: G185E-5399

966. _RXN1G_809_Tala
   6-O-trans-methoxy-mycolyl-beta-D-mannopyranosyl-1-phosphoheptaprenol + Alpha,alpha'-Trehalose 6-phosphate ⇌ 6-O-trans-methoxy-mycolyl-trehalose 6-phosphate + CPD1G-69  (cytosol)
   Genes: G185E-5399

967. _RXN1G_808_Tala
   6-O-cis-methoxy-mycolyl-beta-D-mannopyranosyl-1-phosphoheptaprenol + Alpha,alpha'-Trehalose 6-phosphate ⇌ 6-O-cis-methoxy-mycolyl-trehalose 6-phosphate + CPD1G-69  (cytosol)
   Genes: G185E-5399

968. _RXN1G_292_Tala
   C87-trans-keto-mycolate-pks13 + CPD1G-69 ⇌ 6-O-trans-keto-mycolyl-beta-D-mannopyranosyl-1-phosphoheptaprenol + PKS13  (cytosol)
   Genes: G185E-8098

969. _RXN1G_291_Tala
   C86-cis-keto-mycolate-pks13 + CPD1G-69 ⇌ 6-O-cis-keto-mycolyl-beta-D-mannopyranosyl-1-phosphoheptaprenol + PKS13  (cytosol)
   Genes: G185E-8098

970. _RXN1G_290_Tala
   C86-trans-methoxy-mycolate-pks13 + CPD1G-69 ⇌ 6-O-trans-methoxy-mycolyl-beta-D-mannopyranosyl-1-phosphoheptaprenol + PKS13  (cytosol)
   Genes: G185E-8098

971. _RXN1G_289_Tala
   C85-cis-methoxy-mycolate-pks13 + CPD1G-69 ⇌ 6-O-cis-methoxy-mycolyl-beta-D-mannopyranosyl-1-phosphoheptaprenol + PKS13  (cytosol)
   Genes: G185E-8098

972. _RXN1G_1436_Tala
   6-O-cis-methoxy-mycolyl-trehalose 6-phosphate + H2O → CPD1G-1345 + Phosphate  (cytosol)
   Genes: G185E-6208 or G185E-7677

973. _RXN1G_1634_Tala
   Mycobacterial-Arabinogalactans + CPD1G-1345 ⇌ arabinogalactan-cis-methoxy-mycolate + (Glc)2  (cytosol)
   Genes: G185E-8100 or G185E-6081 or G185E-4246

974. _RXN1G_1637_Tala
   Mycobacterial-Arabinogalactans + CPD1G-1354 ⇌ arabinogalactan-trans-keto-mycolate + (Glc)2  (cytosol)
   Genes: G185E-8100 or G185E-6081 or G185E-4246

975. _RXN1G_1636_Tala
   Mycobacterial-Arabinogalactans + CPD1G-1353 ⇌ arabinogalactan-cis-keto-mycolate + (Glc)2  (cytosol)
   Genes: G185E-8100 or G185E-6081 or G185E-4246

976. _RXN1G_1635_Tala
   Mycobacterial-Arabinogalactans + CPD1G-1346 ⇌ arabinogalactan-trans-methoxy-mycolate + (Glc)2  (cytosol)
   Genes: G185E-8100 or G185E-6081 or G185E-4246

977. _RXN1G_1633_Tala
   Mycobacterial-Arabinogalactans + CPD1G-1344 ⇌ CPD1G-1531 + (Glc)2  (cytosol)
   Genes: G185E-8100 or G185E-6081 or G185E-4246

978. _RXN1G_1152_Tala
   CPD1G-855 + (Glc)2 → 2 CPD1G-1354  (cytosol)
   Genes: G185E-8100 or G185E-6081 or G185E-4246

979. _RXN1G_1437_Tala
   6-O-trans-methoxy-mycolyl-trehalose 6-phosphate + H2O → CPD1G-1346 + Phosphate  (cytosol)
   Genes: G185E-6208 or G185E-7677

980. _RXN1G_1438_Tala
   6-O-cis-keto-mycolyl-trehalose 6-phosphate + H2O → CPD1G-1353 + Phosphate  (cytosol)
   Genes: G185E-6208 or G185E-7677

981. _RXN1G_1439_Tala
   6-O-trans-keto-mycolyl-trehalose 6-phosphate + H2O → CPD1G-1354 + Phosphate  (cytosol)
   Genes: G185E-6208 or G185E-7677

982. _RXN1G_1435_Tala
   6'-O-mycolyltrehalose-6'phosphate + H2O → CPD1G-1344 + Phosphate  (cytosol)
   Genes: G185E-6208 or G185E-7677

983. _RXN1G_874_Tala
   2 CPD1G-1344 → 6-O-[(11E)-3-hydroxy-2-tetradecyloctadec-11-enoyl]-alpha-D-glucopyranosyl 6-O-[(11E)-3-hydroxy-2-tetradecyloctadec-11-enoyl]-alpha-D-glucopyranoside + (Glc)2  (cytosol)
   Genes: G185E-8100 or G185E-6081 or G185E-4246

984. _RXN1G_3667_Tala
   a trans-delta20-39-oxo-40-methyl-C60:1-[acp] ⇌ a trans-keto-C61-meroacyl-[acp]  (cytosol)
   Genes: G185E-4635

985. _12153_RXN_Tala
   4-Hydroxyphenylacetaldehyde + NAD+ + H2O → 2 PROTON cy + NADH + 4 Hydroxyphenylacetic acid  (cytosol)
   Genes: G-17925

986. _RXN_8505_Tala
   4 Hydroxyphenylacetic acid + O2 + FADH2 → PROTON cy + 3-4-Dihydroxyphenylacetate + H2O + FAD  (cytosol)
   Genes: G-2001

987. _1131115_RXN_Tala
   O2 + 3-4-Dihydroxyphenylacetate → PROTON cy + trans,cis-5-Carboxymethyl-2-hydroxymuconate semialdehyde  (cytosol)
   Genes: G-2003 or G-9767

988. _CHMS_DEHYDROGENASE_RXN_Tala
   trans,cis-5-Carboxymethyl-2-hydroxymuconate semialdehyde + NAD+ + H2O → 2 PROTON cy + 5-Carboxymethyl-2-hydroxymuconate + NADH  (cytosol)
   Genes: G-2004

989. _53310_RXN_Tala
   5-Carboxymethyl-2-hydroxymuconate ⇌ (2R,3E)-5-oxopent-3-ene-1,2,5-tricarboxylate  (cytosol)
   Genes: G-2005

990. _GUANYL_KIN_RXN_Tala
   ATP + GMP ⇌ ADP + GDP  (cytosol)
   Genes: HS07104 or AT2G41880 or YDR454C or EG10965

991. _THIAZOLSYN2_RXN_Tala
   Dehydroglycine + 1-deoxy-D-xylulose 5-phosphate + Thiocarboxyadenylated-ThiS-Proteins ⇌ (2R,5Z)-4-methyl-5-[2-(phosphonatooxy)ethylidene]-2,5-dihydro-1,3-thiazole-2-carboxylate + Thi-S + 2 H2O  (cytosol)
   Genes: BSU11690 or EG11589

992. _BM_Peptidoglycan_Tala
   0.0001 Undecaprenyl-diphospho-N-acetylmuramoyl-L-alanyl-D-glutamyl-meso-2,6-diaminopimeloyl-D-alanyl-D-alanine [cytosol] + 7.6753e-06 CPD-17985 [periplasm] + 7.6753e-06 CPD0-2579 [periplasm] + 7.6753e-06 CPD-17986 [periplasm] + 7.6753e-06 CPD-18809 [periplasm] + 7.6753e-06 CPD-17987 [periplasm] + 7.6753e-06 CPD-17988 [periplasm] + 1.6735e-06 Gro-P-Teichoic-peptidoglycan [periplasm] → Peptidoglycan [cytosol]

993. _RXN1_42_Tala
   (3R)-3-Hydroxybutanoyl-CoA ⇌ CoA + PHB  (cytosol)
   Genes: G-9970 or G6751

994. _31175_RXN_Tala
   PHB + H2O → (R)-3-Hydroxybutanoate  (cytosol)
   Genes: G-12287

995. _3_HYDROXYBUTYRATE_DEHYDROGENASE_RXN_Tala
   (R)-3-Hydroxybutanoate + NAD+ → Acetoacetate + NADH + PROTON cy  (cytosol)
   Genes: HS08987 or HS08579

996. _ASPARTATEKIN_RXN_Tala
   1-deoxy-1-(N6-lysino)-D-fructose + ATP → 4-Phospho-L-aspartate + ADP  (cytosol)
   Genes: G-55014 or G-4962 or G-4961 or G-5062 or G-5061 or G-5063 or AT3G02020 or G-58240 or BSU16760 or EG10590 or EG10998 or EG10550

997. _L_ASPARTATE_OXID_RXN_Tala
   1-deoxy-1-(N6-lysino)-D-fructose + O2 → PROTON cy + Iminoaspartate + Hydrogen peroxide  (cytosol)
   Genes: AT5G14760 or EG10631

998. _QUINOLINATE_SYNTHA_RXN_Tala
   Dihydroxyacetone phosphate + Iminoaspartate → Phosphate + Quinolinate + 2 H2O  (cytosol)
   Genes: AT5G50210 or EG10630

999. _ASPARTATE__TRNA_LIGASE_RXN_Tala
   TRNA(Asp) + 1-deoxy-1-(N6-lysino)-D-fructose + ATP ⇌ L-Aspartyl-tRNA(Asp) + Diphosphate + AMP  (cytosol)
   Genes: G-10740 or G-10741 or EG10097

1000. _ASPARTATE_RACEMASE_RXN_Tala
   1-deoxy-1-(N6-lysino)-D-fructose ⇌ Asp D  (cytosol)
   Genes: G-11869

1001. _PHENYLALANINE__TRNA_LIGASE_RXN_Tala
   TRNA(Phe) + L-Phenylalanine + ATP ⇌ L-Phenylalanyl-tRNA(Phe) + Diphosphate + AMP  (cytosol)
   Genes: EG10710 or EG10709

1002. _VALINE__TRNA_LIGASE_RXN_Tala
   TRNA(Val) + L-Valine + ATP ⇌ L-Valyl-tRNA(Val) + Diphosphate + AMP  (cytosol)
   Genes: EG11067

1003. _FCLEPIM_RXN_Tala
   GDP-4-dehydro-6-deoxy-D-mannose ⇌ GDP-4-dehydro-beta-L-fucose  (cytosol)
   Genes: AT1G73250 or EG11788

1004. _BM_Carbohydrates_Tala
   2e-06 GDP-D-mannose + 0.000448 Glycogen + 2.6e-05 Sucrose → Carbohydrates  (cytosol)

1005. _XANTHOSINEPHOSPHORY_RXN_Tala
   Xanthosine + Phosphate ⇌ Xanthine + Alpha-D-Ribose 1-phosphate  (cytosol)
   Genes: HS02151 or G85 or EG12159

1006. _RXN0_1402_Tala
   Alpha-D-Ribose 1-phosphate + ATP → ADP + 1,5-di-O-phosphonato-alpha-D-ribofuranose + PROTON cy  (cytosol)

1007. _GLYCINE__TRNA_LIGASE_RXN_Tala
   TRNA(Gly) + Glycine + ATP ⇌ Glycyl-tRNA(Gly) + Diphosphate + AMP  (cytosol)
   Genes: EG10409 or EG10410

1008. _RXN_12614_Tala
   Glycine + O2 → Dehydroglycine + Hydrogen peroxide + PROTON cy  (cytosol)
   Genes: BSU11670

1009. _2739_RXN_Tala
   Hpr-Histidine + Phosphoenolpyruvate → Pyruvate + Hpr-pi-phospho-L-histidines  (cytosol)
   Genes: EG10789

1010. _HISTIDINE__TRNA_LIGASE_RXN_Tala
   TRNA(His) + L-Histidine + ATP ⇌ L-Histidyl-tRNA(His) + Diphosphate + AMP  (cytosol)
   Genes: EG10453

1011. _RXN0_5183_Tala
   Amylotriose + H2O → Maltose + D-Glucose  (cytosol)
   Genes: EG10565

1012. _AMYLOMALT_RXN_Tala
   Amylotriose + Maltose → Maltotetraose + D-Glucose  (cytosol)
   Genes: AT5G64860 or G-1591 or AT2G40840 or EG10561

1013. _RXN0_5182_Tala
   Maltotetraose + Phosphate → Amylotriose + 1-O-phosphono-alpha-D-glucopyranose  (cytosol)
   Genes: EG10560

1014. _RXN_12193_Tala
   Maltose + Linear maltodextrin → D-Glucose  (cytosol)
   Genes: G-12578

1015. _RXN_9024_Tala
   CPD0-1027 + H2O → D-Glucose  (cytosol)
   Genes: YIL099W

1016. _RXN_9025_Tala
   CPD0-1027 + Phosphate → 1-O-phosphono-alpha-D-glucopyranose  (cytosol)
   Genes: YPR160W or HS02178 or HS02099 or HS00949

1017. _RXN_19947_Tala
   CPD0-971 → CPD0-1027  (cytosol)
   Genes: HS08717 or YPR184W

1018. _4_HYDROXYPHENYLPYRUVATE_DIOXYGENASE_RXN_Tala
   3-(4-Hydroxyphenyl)pyruvate + O2 → CO2 + Homogentisate  (cytosol)
   Genes: G-2326 or G-9316 or G-10608

1019. _HOMOGENTISATE_12_DIOXYGENASE_RXN_Tala
   O2 + Homogentisate → PROTON cy + 4 Maleylacetoacetate  (cytosol)
   Genes: HS03728 or G-9320 or G-9323

1020. _MALEYLACETOACETATE_ISOMERASE_RXN_Tala
   4 Maleylacetoacetate ⇌ 4 Fumarylacetoacetate  (cytosol)
   Genes: HS02114 or G-9327

1021. _FUMARYLACETOACETASE_RXN_Tala
   H2O + 4 Fumarylacetoacetate → PROTON cy + Fumarate + Acetoacetate  (cytosol)
   Genes: G-9329 or HS02536

1022. _DIAMINOPIMEPIM_RXN_Tala
   LL-2,6-Diaminoheptanedioate → Meso-2,6-Diaminoheptanedioate  (cytosol)
   Genes: G-4881 or G-5086 or EG10209

1023. _RXN_15004_Tala
   LysW-L-ornithine + H2O → Ornithine + LysW-C-Terminal-L-Glutamate  (cytosol)
   Genes: G-17816

1024. _ORNITHINE_CYCLODEAMINASE_RXN_Tala
   Ornithine → L-Proline + Ammonia  (cytosol)
   Genes: G-44138 or G-9007

1025. _ORNITHINE_RACEMASE_RXN_Tala
   Ornithine ⇌ Orn D  (cytosol)
   Genes: G-11574 or G-58279

1026. _ORNMUTST_RXN_Tala
   Orn D ⇌ (2R,4S)-2,4-diaminopentanoate  (cytosol)
   Genes: G-9592 or G-9593

1027. _RXN_13179_Tala
   O-Phospho-4-hydroxy-L-threonine + NAD+ ⇌ 1-Amino-3-(phosphohydroxy)propan-2-one + CO2 + NADH  (cytosol)
   Genes: EG10691

1028. _PDXJ_RXN_Tala
   1-Amino-3-(phosphohydroxy)propan-2-one + 1-deoxy-D-xylulose 5-phosphate → PROTON cy + Pyridoxine 5'-phosphate + Phosphate + 2 H2O  (cytosol)
   Genes: EG10693

1029. _PNPOXI_RXN_Tala
   O2 + Pyridoxine 5'-phosphate → Hydrogen peroxide + Pyridoxal 5'-phosphate  (cytosol)
   Genes: G-15540 or YBR035C or HS03105 or EG11487

1030. _RXN0_6710_Tala
   5-phosphonato-alpha-D-ribose cyclic-1,2-phosphate + H2O → PROTON cy + 1,5-di-O-phosphonato-alpha-D-ribofuranose  (cytosol)
   Genes: G-44622 or EG10725

1031. _RXN_10622_Tala
   Cyclic de-hypoxanthine futalosine ⇌ 1,4-dihydroxy-6-naphthoate + entidad molecular  (cytosol)
   Genes: G-11333 or G-17742

1032. _FARNESYLTRANSTRANSFERASE_RXN_Tala
   Farnesyl diphosphate + Isopentenyl diphosphate → Geranylgeranyl diphosphate + Diphosphate  (cytosol)
   Genes: AT4G36810 or AT2G23800 or AT3G14550 or AT2G18640 or AT1G49530 or G-9077 or GGPS1-C or YPL069C or G-11193 or HS07859 or G-11385 or G-11337 or G-12457 or G-17754 or G-27103 or G-27190 or G-44223 or G-44224 or G-44303

1033. _MALIC_NADP_RXN_Tala
   L-Malate + NADP+ → Pyruvate + CO2 + NADPH  (cytosol)
   Genes: G7293 or me1

1034. _MALATE__COA_LIGASE_RXN_Tala
   L-Malate + CoA + ATP ⇌ Phosphate + (3S)-3-Carboxy-3-hydroxypropanoyl-CoA + ADP  (cytosol)
   Genes: G-3284 or G-3285

1035. _ACYLCOASYN_RXN_Tala
   2,3,4-saturated fatty acid(1-) + CoA + ATP ⇌ 2,3,4-saturated fatty acyl CoA(4-) + Diphosphate + AMP  (cytosol)
   Genes: AT3G05970 or AT5G27600 or HS07766 or HS06695 or HS05377 or HS02532 or HS00935 or HS01349 or HS15193 or HS04703 or YER015W or EG12357 or EG11530

1036. _ENOYL_COA_DELTA_ISOM_RXN_Tala
   cis-3-Enoyl-CoA ⇌ 2,3-trans-enoyl CoA  (cytosol)
   Genes: G-9338 or YLR284C or HS03615 or G1G01-2277 or G7212 or EG10279

1037. _LYSINE__TRNA_LIGASE_RXN_Tala
   L-Lysine + TRNA(Lys) + ATP ⇌ L-Lysine-tRNA (Lys) + Diphosphate + AMP  (cytosol)
   Genes: EG10553 or EG10552

1038. _CARDIOLIPSYN_RXN_Tala
   2 1,2-diacyl-sn-glycero-3-phospho-(1'-sn-glycerol) → Cardiolipin + Glycerol  (cytosol)
   Genes: G6406 or EG11608

1039. _1_ACYLGLYCEROL_3_P_ACYLTRANSFER_RXN_Tala
   Acyl-[acyl-carrier protein] + 1 Acyl sn glycerol 3 phosphate → a 1,2-diacyl-sn-glycerol 3-phosphate + Acyl carrier protein  (cytosol)
   Genes: G-10763 or AT4G30580 or YDL052C or EG11377

1040. _RXN_10462_Tala
   Acyl-[acyl-carrier protein] + Glycerol 3-phosphate → 1 Acyl sn glycerol 3 phosphate + Acyl carrier protein  (cytosol)
   Genes: AT1G32200 or HS04350 or EG10740

1041. _RXN_13202_Tala
   Ammonia + 2 ATP + Bicarbonate → 2 ADP + Carbamoyl phosphate + 2 PROTON cy + Phosphate  (cytosol)
   Genes: HS00415

1042. _CHORISMATEMUT_RXN_Tala
   Chorismate → Prephenate  (cytosol)
   Genes: G-279 or G-286 or AT3G29200 or AT5G10870 or AT1G69370 or G-12215 or EG11039 or EG10707

1043. _PREPHENATEDEHYDROG_RXN_Tala
   Prephenate + NAD+ → 3-(4-Hydroxyphenyl)pyruvate + CO2 + NADH  (cytosol)
   Genes: G-16085 or EG11039

1044. _CHORPYRLY_RXN_Tala
   Chorismate → 4-Hydroxybenzoate + Pyruvate  (cytosol)
   Genes: G-17958 or G-34507 or G-44338 or G185E-7203 or G-55295 or G-58116 or G-58118 or EG11369

1045. _RXN_9222_Tala
   All-trans-Heptaprenyl diphosphate + 4-Hydroxybenzoate → 3-[(2E,6E,10E,14E,18E,22E)-3,7,11,15,19,23,27-heptamethyloctacosa-2,6,10,14,18,22,26-heptaen-1-yl]-4-hydroxybenzoic acid + Diphosphate  (cytosol)

1046. _25139_RXN_Tala
   (2E,6E,10E,14E,18E,22E,26E,30E)-3,7,11,15,19,23,27,31,35-nonamethylhexatriaconta-2,6,10,14,18,22,26,30,34-nonaen-1-yl trihydrogen diphosphate + 4-Hydroxybenzoate → 3-nonaprenyl-4-hydroxybenzoic acid + Diphosphate  (cytosol)
   Genes: G-10583 or AT4G23660 or G-14898

1047. _RXN_9230_Tala
   All trans Decaprenyl diphosphate + 4-Hydroxybenzoate → 3-Decaprenyl-4-hydroxybenzoate + Diphosphate  (cytosol)
   Genes: HS10617 or G-55025 or HS04454

1048. _RXN0_4301_Tala
   Sedoheptulose 7-phosphate ⇌ D-Glycero-D-manno-heptose 7-phosphate  (cytosol)
   Genes: G-11949 or G6106

1049. _RXN0_5114_Tala
   O-Phospho-L-serine + H2O → L-Serine + Phosphate  (cytosol)
   Genes: AT1G18640 or HS07370 or EG10727 or EG11934 or EG10945

1050. _SERINE__TRNA_LIGASE_RXN_Tala
   TRNA(Ser) + L-Serine + ATP ⇌ L-Seryl-tRNA(Ser) + Diphosphate + AMP  (cytosol)
   Genes: G-11404 or EG10947

1051. _RXN_961_Tala
   D-Ribulose 1,5-bisphosphate + O2 → 2-Phosphoglycolate + 3-Phospho-D-glycerate + 2 PROTON cy  (cytosol)
   Genes: AT5G38430 or AT1G67090 or AT5G38410 or ATCG00490 or AT5G38420 or G-526 or G-527

1052. _GPH_RXN_Tala
   2-Phosphoglycolate + H2O → Glycolate + Phosphate  (cytosol)
   Genes: AT5G47760 or AT5G36790 or AT5G36700 or EG10727 or EG11871

1053. _RXN_969_Tala
   Glycolate + O2 → Glyoxylate + Hydrogen peroxide  (cytosol)
   Genes: AT3G14420

1054. _ARGININE__TRNA_LIGASE_RXN_Tala
   TRNA(Arg) + L-Arginine + ATP ⇌ L-Arginyl-tRNA(Arg) + Diphosphate + AMP  (cytosol)
   Genes: EG10071

1055. _ISOLEUCINE__TRNA_LIGASE_RXN_Tala
   TRNA(Ile) + L-Isoleucine + ATP ⇌ L-Isoleucyl-tRNA(Ile) + Diphosphate + AMP  (cytosol)
   Genes: EG10492

1056. _HISTIDPHOS_RXN_Tala
   L-Histidinol phosphate + H2O → L-Histidinol + Phosphate  (cytosol)
   Genes: G-10904 or AT4G39120 or G18NG-10362 or EG10727 or EG10445

1057. _SUCCDIAMINOPIMDESUCC_RXN_Tala
   H2O + N-Succinyl-LL-2,6-diaminoheptanedioate → LL-2,6-Diaminoheptanedioate + Succinate  (cytosol)
   Genes: G-4921 or EG10208

1058. _DTMPKI_RXN_Tala
   ATP + DTMP ⇌ ADP + DTDP  (cytosol)
   Genes: G185E-7521 or AT5G59440 or HS09745 or YJR057W or EG12302

1059. _DTDPKIN_RXN_Tala
   DTDP + ATP ⇌ DTTP + ADP  (cytosol)
   Genes: HS04463 or HS00300 or G-12119 or AT4G09320 or YKL067W or EG10650 or EG10032

1060. _AIRCARBOXY_RXN_Tala
   5-Aminoimidazole ribonucleotide + CO2 → 5-amino-1-(5-phospho-D-ribosyl)imidazole-4-carboxylate + 2 PROTON cy  (cytosol)
   Genes: YOR128C or HS05155

1061. _GALACTUROISOM_RXN_Tala
   D-Galacturonate ⇌ D-Tagaturonate  (cytosol)
   Genes: G-15952 or G81

1062. _GLUCONOLACT_RXN_Tala
   D Glucono 1 5 lactone + H2O → PROTON cy + D-Gluconate  (cytosol)
   Genes: G-10110

1063. _RXN_5822_Tala
   NADP+ + H2O → NAD+ + Phosphate  (cytosol)
   Genes: G-6361 or EG10727

1064. _NADPYROPHOSPHAT_RXN_Tala
   NAD+ + H2O → AMP + NMN + 2 PROTON cy  (cytosol)
   Genes: YGL067W or G-6321 or G-6341

1065. _RXN_5841_Tala
   NMN + H2O ⇌ N Ribosylnicotinamide + Phosphate  (cytosol)
   Genes: G-6321 or G-6361 or HS05981

1066. _RIBOSYLNICOTINAMIDE_KINASE_RXN_Tala
   N Ribosylnicotinamide + ATP → PROTON cy + NMN + ADP  (cytosol)
   Genes: G-6302 or G3O-4113 or EG11335

1067. _NMNNUCLEOSID_RXN_Tala
   NMN + H2O → D-Ribose 5-phosphate + Nicotinamide + PROTON cy  (cytosol)

1068. _NICOTINAMID_RXN_Tala
   Nicotinamide + H2O → Ammonia + Nicotinate  (cytosol)
   Genes: YGL037C or G-11947 or EG11135

1069. _GDPKIN_RXN_Tala
   GDP + ATP ⇌ GTP + ADP  (cytosol)
   Genes: HS04463 or HS00300 or AT4G09320 or YKL067W or EG10650 or EG10032

1070. _GDPPYPHOSKIN_RXN_Tala
   ATP + GDP → AMP + Guanosine 3',5'-bis(diphosphate) + PROTON cy  (cytosol)
   Genes: EG10966 or EG10835

1071. _RXN_9555_Tala
   Cis-octadec-11-enoyl-[acyl-carrier protein] (n-C18:1) + H2O ⇌ (11Z)-octadec-11-enoate + Acyl carrier protein + PROTON pe  (periplasm)
   Genes: EG11542

1072. _RXN_12130_Tala
   2 a reduced c-type cytochrome + Nitrous oxide + 2 PROTON pe → 2 Cytochromes-C-Oxidized + Nitrogen + H2O  (periplasm)
   Genes: G-255 or G-80455

1073. _NITRIC_OXIDE_REDUCTASE_RXN_Tala
   2 a reduced c-type cytochrome + 2 Nitric oxide + 2 PROTON pe → 2 Cytochromes-C-Oxidized + Nitrous oxide + H2O  (periplasm)
   Genes: G-15280 or G-15279 or G-15277 or G-15276 or G-15264 or G-15263 or G-15261 or G-15266 or G-15267 or G-253 or G-254

1074. _RXN_16691_Tala
   CPD-17969 ⇌ CPD-18809 + PROTON pe + Di trans poly cis Undecaprenyl diphosphate  (periplasm)

1075. _RXN_16687_Tala
   CPD-17926 ⇌ CPD-17986 + Di trans poly cis Undecaprenyl diphosphate + PROTON pe  (periplasm)

1076. _RXN_16690_Tala
   CPD-17947 ⇌ CPD-17988 + Di trans poly cis Undecaprenyl diphosphate + PROTON pe  (periplasm)

1077. _RXN_16689_Tala
   CPD-17932 ⇌ CPD0-2579 + Di trans poly cis Undecaprenyl diphosphate + PROTON pe  (periplasm)

1078. _RXN_16688_Tala
   CPD-17968 ⇌ CPD-17987 + Di trans poly cis Undecaprenyl diphosphate + PROTON pe  (periplasm)

1079. _RXN_16685_Tala
   CPD-17927 ⇌ CPD-17985 + Di trans poly cis Undecaprenyl diphosphate + PROTON pe  (periplasm)

1080. _RXN_15838_Tala
   Nitrite + 2 PROTON pe + a reduced c-type cytochrome → Nitric oxide + Cytochromes-C-Oxidized + H2O  (periplasm)
   Genes: G-250 Closed in the default model.

1081. _GTP_CYCLOHYDRO_I_RXN_Tala
   GTP + H2O → PROTON cy + Formate + (2R,3S)-3-(2-amino-4-oxo-3,4,7,8-tetrahydropteridin-6-yl)-2,3-dihydroxypropyl tetrahydrogen triphosphate  (cytosol)
   Genes: G-6781 or AT3G07270 or HS05586 or BSU22780 or G-17940 or EG11375

1082. _H2NEOPTERINP3PYROPHOSPHOHYDRO_RXN_Tala
   (2R,3S)-3-(2-amino-4-oxo-3,4,7,8-tetrahydropteridin-6-yl)-2,3-dihydroxypropyl tetrahydrogen triphosphate + H2O → PROTON cy + Dihydroneopterin monophosphate + Diphosphate  (cytosol)
   Genes: G-10191 or AT1G68760 or EG11138

1083. _DIHYDRONEOPTERIN_MONO_P_DEPHOS_RXN_Tala
   Dihydroneopterin monophosphate + H2O → Dihydroneopterin + Phosphate  (cytosol)

1084. _H2NEOPTERINALDOL_RXN_Tala
   Dihydroneopterin → Glycolaldehyde + 6-hydroxymethyl dihydropterin  (cytosol)
   Genes: G-6762 or AT3G11750 or G-15928 or G-34501 or EG11673

1085. _ALDOSE1EPIM_RXN_Tala
   Beta D-Galactose ⇌ D-Galactose  (cytosol)
   Genes: G-4582 or G-4661 or HS07125 or EG11698

1086. _GALACTOKIN_RXN_Tala
   D-Galactose + ATP → PROTON cy + Alpha-D-Galactose 1-phosphate + ADP  (cytosol)
   Genes: G-182 or AT3G06580 or G-12066 or HS03112 or EG10363

1087. _RXN_16475_Tala
   5 Dehydro 4 deoxy D glucuronate → (3R,4S)-2,3,4-trihydroxy-3,4-dihydro-2H-pyran-6-carboxylic acid  (cytosol)

1088. _53117_RXN_Tala
   5 Dehydro 4 deoxy D glucuronate ⇌ (4S)-4,6-Dihydroxy-2,5-dioxohexanoate  (cytosol)
   Genes: G-14833 or G-43933 or G7463

1089. _RXN_12171_Tala
   Phosphate + Linear maltodextrin → 1-O-phosphono-alpha-D-glucopyranose  (cytosol)
   Genes: G-12579

1090. _RXN_12190_Tala
   starch + H2O ⇌ Linear maltodextrin + Maltose + D-Glucose  (extracellular)
   Genes: G-12577

1091. _RXN_13614_Tala
   1-nonanecarboxylate + ATP + CoA → Decanoyl CoA + AMP + Diphosphate  (cytosol)
   Genes: G-15306 or G-15307

1092. _DEOXYCYTIDINE_KINASE_RXN_Tala
   Deoxycytidine + ATP → DCMP + ADP  (cytosol)
   Genes: HS08100 or BSU00140 or AT1G72040

1093. _RXN_7913_Tala
   ATP + DCMP → ADP + DCDP  (cytosol)
   Genes: HS08663 or AT5G26667 or G-180 or EG11265

1094. _ADENYL_KIN_RXN_Tala
   AMP + ATP → 2 ADP  (cytosol)
   Genes: HS07943 or YDR226W or AT5G60340 or EG10032

1095. _SYNEPHRINE_DEHYDRATASE_RXN_Tala
   (-)-4-hydroxy-alpha-[(methylamino)methyl]benzenemethanol → 4-Hydroxyphenylacetaldehyde + Mma  (cytosol)

1096. _OCTOPAMINE_DEHYDRATASE_RXN_Tala
   1-(4-Hydroxyphenyl)-2-aminoethanol → 4-Hydroxyphenylacetaldehyde + Ammonia  (cytosol)

1097. _RXN6666_4_Tala
   Dopamine + H2O + O2 → 3,4-Dihydroxyphenylacetaldehyde + Ammonia + Hydrogen peroxide  (cytosol)
   Genes: HS01798 or G-17923 or G-17924

1098. _RXN6666_5_Tala
   3,4-Dihydroxyphenylacetaldehyde + NAD+ + H2O → 2 PROTON cy + 3-4-Dihydroxyphenylacetate + NADH  (cytosol)
   Genes: HS01061

1099. _RXN_5821_Tala
   Tyramine + O2 + H2O → 4-Hydroxyphenylacetaldehyde + Ammonia + Hydrogen peroxide  (cytosol)
   Genes: G-17923 or G-17924

1100. _GTP_CYCLOHYDRO_II_RXN_Tala
   GTP + 3 H2O → 2,5-Diamino-6-(ribosylamino)-4-(3H)-pyrimidinone 5'-phosphate + Formate + Diphosphate + 2 PROTON cy  (cytosol)
   Genes: YBL033C or AT5G64300 or G-34500 or G-58286 or EG11331

1101. _RXN_15730_Tala
   2,5-Diamino-6-(ribosylamino)-4-(3H)-pyrimidinone 5'-phosphate → Dihydroneopterin monophosphate + H2O  (cytosol)
   Genes: G-34499

1102. _RXN0_5225_Tala
   N-(N-acetyl-4-O-(2-(acetylamino)-2-deoxy-beta-D-glucopyranosyl)-1,6-anhydro-beta-muramoyl)-L-alanyl-D-gamma-glutamyl-(6R)-6-carboxy-L-lysyl-D-alanine + H2O ⇌ N-Acetyl-D-glucosamine(anhydrous)N-Acetylmuramic acid + CPD0-1082  (cytosol)
   Genes: G-55111 or G6452 or EG10041

1103. _RXN0_5226_Tala
   N-Acetyl-D-glucosamine(anhydrous)N-Acetylmuramic acid + H2O ⇌ 2-Acetamido-2-deoxy-D-glucose + (2R)-2-{[(1R,2S,3R,4R,5R)-4-(acetylamino)-2-hydroxy-6,8-dioxabicyclo[3.2.1]oct-3-yl]oxy}propanoic acid  (cytosol)
   Genes: G-55108 or G6567

1104. _RXN0_6485_Tala
   H2O → CPD0-2350 + CPD0-2352  (cytosol)
   Genes: EG10859

1105. _RXN0_6481_Tala
   CPD0-2352 + Phosphate → CPD0-2354 + Ribonucleoside diphosphate  (cytosol)

1106. _RXN0_6483_Tala
   CPD0-2352 ⇌ CPD0-2354 + ribonucleoside 5'-monophosphate  (cytosol)
   Genes: EG11547 or EG10858

1107. _RXN0_6480_Tala
   CPD0-2354 + H2O → an uncharged tRNA + a tRNA fragment  (cytosol)
   Genes: EG10862 or EG30069

1108. _31265_RXN_Tala
   CPD0-2352 + H2O → CPD0-2353 + a tRNA fragment  (cytosol)
   Genes: EG10862 or EG30069

1109. _RXN0_6484_Tala
   CPD0-2353 → an uncharged tRNA + a nucleoside 5'-monophosphate  (cytosol)
   Genes: EG11547 or EG10858

1110. _RXN0_6479_Tala
   CPD0-2351 + H2O ⇌ CPD0-2352 + a nucleoside 5'-monophosphate  (cytosol)
   Genes: EG11620 or EG10743

1111. _RXN0_6482_Tala
   CPD0-2353 + Phosphate → an uncharged tRNA + Ribonucleoside diphosphate  (cytosol)

1112. _RXN0_6478_Tala
   H2O → CPD0-2350 + CPD0-2351  (cytosol)
   Genes: EG10859

1113. _RXN0_4222_Tala
   CPD0-2351 + H2O → CPD0-2354 + ribonucleoside 5'-monophosphate  (cytosol)
   Genes: G7175

1114. _RXN0_6732_Tala
   PHOSPHONOMETHYL GROUP + ATP → UXNHAIRVTPGNPL-KVTDHHQDSA-J + Adenine  (cytosol)
   Genes: EG10718 or EG10716 or EG10717 or EG10721

1115. _RXN0_6733_Tala
   UXNHAIRVTPGNPL-KVTDHHQDSA-J + H2O → 1-O-(methylphosphinato)-5-O-phosphonato-alpha-D-ribofuranose + Diphosphate + PROTON cy  (cytosol)
   Genes: EG10722

1116. _RXN_16649_Tala
   CPD-17927 + H2O ⇌ CPD-17926 + D-Alanine  (periplasm)
   Genes: EG10203 or EG10201 or EG11893 or EG12867 or EG10202 or EG10748 or EG10605 or G7265

1117. _RXN_16665_Tala
   CPD-17926 + Glycine ⇌ CPD-17969 + D-Alanine  (periplasm)
   Genes: EG11253

1118. _RXN_16664_Tala
   CPD-17926 + H2O ⇌ CPD-17968 + D-Alanine  (periplasm)
   Genes: EG11253

1119. _RXN_16660_Tala
   CPD-17926 + CPD-17931 ⇌ CPD-17947 + D-Alanine  (periplasm)
   Genes: EG11253 or G6904

1120. _RXN_16659_Tala
   CPD-17927 + CPD-17931 ⇌ CPD-17932 + D-Alanine  (periplasm)
   Genes: EG10748 or EG10605 or EG10341 or EG10606

1121. _RXNMETA_12672_Tala
   3'-phosphoadenosine 5'-{3-[(3R)-4-({3-[(2-{[3,8-dioxooct-5-enoyl]sulfanyl}ethyl)amino]-3-oxopropyl}amino)-3-hydroxy-2,2-dimethyl-4-oxobutyl] dihydrogen diphosphate} + NADP+ + H2O → 3-oxo-5,6-dehydrosuberyl-CoA + NADPH + 2 PROTON cy  (cytosol)
   Genes: G6708

1122. _RXNMETA_12671_Tala
   3'-phosphoadenosine 5'-{3-[(3R)-4-({3-[(2-{[3,8-dioxooct-5-enoyl]sulfanyl}ethyl)amino]-3-oxopropyl}amino)-3-hydroxy-2,2-dimethyl-4-oxobutyl] dihydrogen diphosphate} → 2-oxepin-2(3H)-ylideneacetyl-CoA + H2O  (cytosol)
   Genes: G6708

1123. _RXN1G_1151_Tala
   2 CPD1G-1353 ⇌ CPD1G-854 + (Glc)2  (periplasm)
   Genes: G185E-8100 or G185E-6081 or G185E-4246

1124. _RXN1G_1150_Tala
   2 CPD1G-1346 ⇌ CPD1G-853 + (Glc)2  (periplasm)
   Genes: G185E-8100 or G185E-6081 or G185E-4246

1125. _RXN1G_1149_Tala
   2 CPD1G-1345 ⇌ CPD1G-852 + (Glc)2  (periplasm)
   Genes: G185E-8100 or G185E-6081 or G185E-4246

1126. _AMP_DEPHOSPHORYLATION_RXN_Tala
   AMP + H2O → Adenosine + Phosphate  (cytosol)
   Genes: HS04074 or HS05981 or EG10727

1127. _TYROSINE__TRNA_LIGASE_RXN_Tala
   TRNA(Tyr) + L-Tyrosine + ATP ⇌ L-Tyrosyl-tRNA(Tyr) + Diphosphate + AMP  (cytosol)
   Genes: EG11043

1128. _LEUCINE__TRNA_LIGASE_RXN_Tala
   TRNA(Leu) + L-Leucine + ATP ⇌ L-Leucyl-tRNA(Leu) + Diphosphate + AMP  (cytosol)
   Genes: EG10532

1129. _BETA_GLUCURONID_RXN_Tala
   Acceptor beta-D-glucuronoside + H2O ⇌ D-Glucuronate + Alcohol  (cytosol)
   Genes: G-58340 or EG11055

1130. _RXN_14693_Tala
   D-Glucuronate ⇌ gluconuronate  (cytosol)

1131. _GLUCUROISOM_RXN_Tala
   gluconuronate ⇌ D-Fructuronate  (cytosol)
   Genes: G-15952 or G81

1132. _AMINEPHEN_RXN_Tala
   Phenethylamine + O2 + H2O → Phenylacetaldehyde + Ammonia + Hydrogen peroxide  (cytosol)
   Genes: G-10406 or EG13139

1133. _PHENDEHYD_RXN_Tala
   Phenylacetaldehyde + H2O + NAD+ → Phenylacetic acid + NADH + 2 PROTON cy  (cytosol)
   Genes: G-11841 or G-38 or G-12088 or G-14769 or HS01061 or G7961

1134. _RXN_10819_Tala
   Phenylacetic acid + ATP + CoA ⇌ Phenylacetyl-CoA + AMP + Diphosphate  (cytosol)
   Genes: G-9384 or G-44233

1135. _OHMETPYRKIN_RXN_Tala
   ATP + 4-Amino-5-hydroxymethyl-2-methylpyrimidine → PROTON cy + ADP + 4-Amino-2-methyl-5-phosphomethylpyrimidine  (cytosol)
   Genes: AT1G22940 or BSU11710 or G3O-33466 or G3O-34143 or G7259 or G7135

1136. _UDPKIN_RXN_Tala
   UDP + ATP ⇌ UTP + ADP  (cytosol)
   Genes: HS04463 or HS00300 or AT4G09320 or YKL067W or EG10650 or EG10032

1137. _CYTIKIN_RXN_Tala
   Cytidine + ATP → CMP + ADP + PROTON cy  (cytosol)
   Genes: HS05429 or HS07003 or YNR012W or G-44363 or EG11701

1138. _XYLISOM_RXN_Tala
   D-Xylose ⇌ D-Xylulose  (cytosol)
   Genes: G-14645 or EG11074

1139. _PYRIDOXKIN_RXN_Tala
   Pyridoxal + ATP → Pyridoxal 5'-phosphate + PROTON cy + ADP  (cytosol)
   Genes: G-15543 or G-15544 or G3O-10 or HS08466 or G6879 or G7259

1140. _PNKIN_RXN_Tala
   ATP + Pyridoxine → PROTON cy + ADP + Pyridoxine 5'-phosphate  (cytosol)
   Genes: G3O-10 or HS08466 or G7259

1141. _LACTALDDEHYDROG_RXN_Tala
   L-Lactaldehyde + NAD+ + H2O → L-Lactate + NADH + 2 PROTON cy  (cytosol)
   Genes: G-9416 or G-12540 or G-12538 or G-18013 or BSU31220 or EG10035

1142. _35217_RXN_Tala
   5-Hydroxyisourate + H2O → 5-Hydroxy-2-oxo-4-ureido-2,5-dihydro-1H-imidazole-5-carboxylate + PROTON cy  (cytosol)
   Genes: G-10283 or AT5G58220 or G-17773 or G7058

1143. _DM_ATP_cy_Tala
   ATP + H2O → ADP + Phosphate + PROTON cy  (cytosol)

1144. _ou_CH4
   Methane (_CH4_ou) → Methane (_CH4_ex)  (extracellular)

1145. _ou_METOH
   Methanol (_METOH_ou) ⇌ Methanol (_METOH_ex)  (extracellular)

1146. _ou_O2
   O2 (_OXYGEN_MOLECULE_ou) → O2 (_OXYGEN_MOLECULE_ex)  (extracellular)

1147. _ou_NO3
   Nitrate (_NITRATE_ou) → Nitrate (_NITRATE_ex)  (extracellular)

1148. _ou_Pi
   Phosphate (_Pi_ou) → Phosphate (_Pi_ex)  (extracellular)

1149. _ou_FE_2
   Fe2+ (_FE_2_ou) → Fe2+ (_FE_2_ex)  (extracellular)

1150. _ou_NA_
   Sodium (_NA__ou) → Sodium (_NA__ex)  (extracellular)

1151. _ou_MG_2
   Magnesium (_MG_2_ou) → Magnesium (_MG_2_ex)  (extracellular)

1152. _ou_CO_2
   Co2+ (_CO_2_ou) → Co2+ (_CO_2_ex)  (extracellular)

1153. _ou_CL_
   Chloride (_CL__ou) → Chloride (_CL__ex)  (extracellular)

1154. _ou_SO4
   Sulfate (_SULFATE_ou) → Sulfate (_SULFATE_ex)  (extracellular)

1155. _RXN_17391_Tala
   CPD-17989 → N-(N-acetyl-4-O-(2-(acetylamino)-2-deoxy-beta-D-glucopyranosyl)-1,6-anhydro-beta-muramoyl)-L-alanyl-D-gamma-glutamyl-(6R)-6-carboxy-L-lysyl-D-alanine  (periplasm)
   Genes: EG11373 or EG10950 or EG10246 or G7533 or G7410 or G7457 or G6622

1156. _ATPPHOSPHORIBOSYLTRANS_RXN_Tala
   ATP + 5-Phospho-alpha-D-ribose 1-diphosphate → 1-(5-Phosphoribosyl)-ATP + Diphosphate  (cytosol)
   Genes: G-216 or AT1G58080 or AT1G09795 or EG10449

1157. _HYDROXYMETHYLGLUTARYL_COA_LYASE_RXN_Tala
   (3S)-3-hydroxy-3-methylglutaryl-CoA → Acetoacetate + Acetyl-CoA  (cytosol)
   Genes: G-9191 or HS04116 or G-12374

1158. _METHYLGLUTACONYL_COA_HYDRATASE_RXN_Tala
   H2O + 3-Methylglutaconyl-CoA ⇌ (3S)-3-hydroxy-3-methylglutaryl-CoA  (cytosol)
   Genes: HS07490 or G-12377 or G-43710

1159. _UDPACYLGLCNACDEACETYL_RXN_Tala
   UDP-3-O-(3-hydroxytetradecanoyl)-N-acetylglucosamine + H2O → UDP-3-O-[(3R)-3-hydroxytetradecanoyl]-alpha-D-glucosamine + Acetate  (cytosol)
   Genes: EG10265

1160. _LIPIDXSYNTHESIS_RXN_Tala
   H2O + UDP-2,3-bis(3-hydroxytetradecanoyl)glucosamine → 2 PROTON cy + 2,3-Bis(3-hydroxytetradecanoyl)-beta-D-glucosaminyl 1-phosphate + UMP  (cytosol)
   Genes: G-55034 or G-55035 or EG12666

1161. _FRUCTOKINASE_RXN_Tala
   Beta-D-fructose + ATP → PROTON cy + Beta-D-Fructose 6-phosphate + ADP  (cytosol)
   Genes: G-9681 or G-9695 or G-9704 or AT4G29130 or G-9868 or G-9932 or EG11288

1162. _SUCROSE_PHOSPHORYLASE_RXN_Tala
   Sucrose + Phosphate → Beta-D-fructose + 1-O-phosphono-alpha-D-glucopyranose  (cytosol)
   Genes: G-9706 or G-9707

1163. _OROPRIBTRANS_RXN_Tala
   5-Phospho-alpha-D-ribose 1-diphosphate + Orotate ⇌ Orotidine 5'-phosphate + Diphosphate  (cytosol)
   Genes: AT3G54470 or BSU15560 or YML106W or YMR271C or EG10808

1164. _XMPXAN_RXN_Tala
   (9-D-Ribosylxanthine)-5'-phosphate + H2O → Xanthosine + Phosphate  (cytosol)
   Genes: HS01216 or HS05981

1165. _RXN_16380_Tala
   Octadecanoate (n-C18:0) + CoA + ATP ⇌ Stearoyl-CoA (n-C18:0CoA) + AMP + Diphosphate  (cytosol)

1166. _32148_RXN_Tala
   Sucrose + H2O → Beta-D-fructose + D-Glucose  (cytosol)
   Genes: G-43901 or AT4G09510 or HS01688

1167. _SUCROSE_PHOSPHATASE_RXN_Tala
   6-O-Phosphonosucrose + H2O → Sucrose + Phosphate  (cytosol)
   Genes: G-17676 or G-17673

1168. _RXN_16259_Tala
   (2S,3S,4R,5R,6R)-5-acetamido-6-({[({[(2R,3S,4R,5R)-5-(2,4-dioxo-3,4-dihydropyrimidin-1(2H)-yl)-3,4-dihydroxytetrahydrofuran-2-yl]methoxy}phosphinato)oxy]phosphinato}oxy)-3,4-dihydroxytetrahydro-2H-pyran-2-carboxylate ⇌ DZOGQXKQLXAPND-ALERELDYSA-N  (cytosol)
   Genes: G-10027

1169. _BM_FAME_Tala
   1.5e-06 Octadecanoate (n-C18:0) → FAME  (cytosol)